phenylethanol biosynthesis in an organism or community that the file does not name
Subsystem of bsubtilis (hollowjellyfish0405/GEM-Analysis-gapseq-AlphaGEM-Zebrafish), a genome-scale metabolic model of an organism or community that the file does not name. It holds 35 reactions and 5 genes.

- NAD + Ethanol <-> H+ + NADH + Acetaldehyde in the cytosol. Ethanol:NAD+ oxidoreductase (EC 1.1.1.1), encoded by sp_C0SPA5_C0SPA5 or sp_P71017_P71017.
- NAD + Glycerol <-> H+ + NADH + D-Glyceraldehyde in the cytosol. Glycerol:NAD+ oxidoreductase (EC 1.1.1.21, 1.1.1.139), encoded by sp_C0SPA5_C0SPA5 or sp_O32210_O32210 or sp_O34678_O34678 or sp_P71017_P71017.
- NAD + Retinol <-> H+ + NADH + Retinal in the cytosol. Retinol:NAD+ oxidoreductase (EC 1.1.1.1), encoded by sp_C0SPA5_C0SPA5 or sp_P71017_P71017.
- H2O + O2 + Tryptamine -> H2O2 + NH3 + Indoleacetaldehyde in the cytosol. Tryptamine:oxygen oxidoreductase(deaminating)(flavin-containing) (EC 1.4.3.21, 1.4.3.4, 1.4.3.9), encoded by sp_O34363_O34363.
- H+ + NADH + Propanal <-> NAD + Optal in the cytosol. Propane-1,3-diol:NAD+ 1-oxidoreductase (EC 1.1.1.202), encoded by sp_C0SPA5_C0SPA5 or sp_P71017_P71017.
- H2O + O2 + Tyramine -> H2O2 + NH3 + 4-Hydroxyphenylacetaldehyde in the cytosol. Tyramine:oxygen oxidoreductase(deaminating)(flavin-containing) (EC 1.4.3.21, 1.4.3.4, 1.4.3.9), encoded by sp_O34363_O34363.
- NAD + Tyrosol <-> H+ + NADH + 4-Hydroxyphenylacetaldehyde in the cytosol. 4-Hydroxyphenylethanol:NAD+ oxidoreductase (EC 1.1.1.1), encoded by sp_C0SPA5_C0SPA5 or sp_P71017_P71017.
- H2O + O2 + Aminoacetone -> H2O2 + NH3 + 2-Oxopropanal in the cytosol. Aminoacetone:oxygen oxidoreductase(deaminating)(flavin-containing) (EC 1.4.3.21, 1.4.3.4, 1.4.3.9), encoded by sp_O34363_O34363.
- H2O + O2 + Arterenol -> H2O2 + NH3 + 3,4-Dihydroxymandelaldehyde in the cytosol. 4-[(1R)-2-Amino-1-hydroxyethyl]-1,2-benzenediol:oxygen oxidoreductase(deaminating)(flavin-containing) (EC 1.4.3.21, 1.4.3.4, 1.4.3.9), encoded by sp_O34363_O34363.
- NAD + 3,4-Dihydroxyphenylethyleneglycol <-> H+ + NADH + 3,4-Dihydroxymandelaldehyde in the cytosol. 3,4-Dihydroxyphenylethyleneglycol:NAD+ oxidoreductase (EC 1.1.1.1), encoded by sp_C0SPA5_C0SPA5 or sp_P71017_P71017.
- NAD + 2-phenylethanol <-> H+ + NADH + alpha-Tolualdehyde in the cytosol. Phenylethylalcohol:NAD+ oxidoreductase (EC 1.1.1.1), encoded by sp_C0SPA5_C0SPA5 or sp_P71017_P71017.
- H2O + O2 + Phenethylamine -> H2O2 + NH3 + alpha-Tolualdehyde in the cytosol. Phenethylamine:oxygen oxidoreductase (deaminating) (EC 1.4.3.21, 1.4.3.4, 1.4.3.9), encoded by sp_O34363_O34363.
- H2O + O2 + Serotonin -> H2O2 + NH3 + 5-Hydroxyindoleacetaldehyde in the cytosol. 5-Hydroxytryptamine:oxygen oxidoreductase(deaminating)(flavin-containing) (EC 1.4.3.21, 1.4.3.4, 1.4.3.9), encoded by sp_O34363_O34363.
- H2O + O2 + L-Adrenaline -> H2O2 + Methanamine + 3,4-Dihydroxymandelaldehyde in the cytosol. 4-[(1R)-1-Hydroxy-2-(methylamino)ethyl]-1,2-benzenediol:oxygen oxidoreductase(deaminating)(flavin-containing) (EC 1.4.3.21, 1.4.3.4, 1.4.3.9), encoded by sp_O34363_O34363.
- H2O + O2 + N-Acetylputrescine -> H2O2 + NH3 + N4-Acetylaminobutanal in the cytosol. N-Acetylputrescine:oxygen oxidoreductase(deaminating)(flavin-containing) (EC 1.4.3.21, 1.4.3.4, 1.4.3.9), encoded by sp_O34363_O34363.
- H2O + O2 + Dopamine -> H2O2 + NH3 + Protocatechuatealdehyde in the cytosol. 4-(2-Aminoethyl)-1,2-benzenediol:oxygen oxidoreductase(deaminating)(flavin-containing) (EC 1.4.3.21, 1.4.3.4, 1.4.3.9), encoded by sp_O34363_O34363.
- H2O + O2 + 3-Methylhistamine -> H2O2 + NH3 + Methylimidazoleacetaldehyde in the cytosol. N-Methylhistamine:oxygen oxidoreductase (deaminating) (copper-containing) (EC 1.4.3.21, 1.4.3.4, 1.4.3.9), encoded by sp_O34363_O34363.
- NAD + 5beta-Cholestane-3alpha,7alpha,26-triol <-> H+ + NADH + 3alpha,7alpha-Dihydroxy-5beta-cholestan-26-al in the cytosol. rxn03282 (EC 1.1.1.1), encoded by sp_C0SPA5_C0SPA5 or sp_P71017_P71017.
- H2O + O2 + 3-Methoxytyramine -> H2O2 + NH3 + 3-Methoxy-4-hydroxyphenylacetaldehyde in the cytosol. 3-Methoxytyramine:oxygen oxidoreductase (deaminating) (copper-containing) (EC 1.4.3.21, 1.4.3.4, 1.4.3.9), encoded by sp_O34363_O34363.
- H2O + O2 + L-Normetanephrine -> H2O2 + NH3 + 3-Methoxy-4-hydroxyphenylglycolaldehyde in the cytosol. L-Normetanephrine:oxygen oxidoreductase (deaminating) (copper-containing) (EC 1.4.3.21, 1.4.3.4, 1.4.3.9), encoded by sp_O34363_O34363.
- H2O + O2 + L-Metanephrine -> H2O2 + Methanamine + 3-Methoxy-4-hydroxyphenylglycolaldehyde in the cytosol. L-Metanephrine:oxygen oxidoreductase (deaminating) (flavin-containing) (EC 1.4.3.21, 1.4.3.4, 1.4.3.9), encoded by sp_O34363_O34363.
- O2 + 3-Hydroxykynurenamine -> H2O2 + NH3 + Quinoline-4,8-diol in the cytosol. 3-Hydroxykynurenamine:oxygen oxidoreductase(deaminating)(flavin-containing) (EC 1.4.3.21, 1.4.3.4, 1.4.3.9), encoded by sp_O34363_O34363.
- O2 + 5-Hydroxykynurenamine -> H2O2 + NH3 + Quinoline-4,6-diol in the cytosol. 5-Hydroxykynurenamine:oxygen oxidoreductase(deaminating)(flavin-containing) (EC 1.4.3.21, 1.4.3.4, 1.4.3.9), encoded by sp_O34363_O34363.
- NAD + Isoamyl alcohol <-> H+ + NADH + 3-Methylbutanal in the cytosol. 3-Methylbutanol:NAD(P) oxidoreductase (EC 1.1.1.1), encoded by sp_C0SPA5_C0SPA5 or sp_P71017_P71017.
- NAD + 1-Naphthalenemethanol <-> H+ + NADH + 1-Naphthaldehyde in the cytosol. 1-hydroxymethylnaphthalene:NAD+ oxidoreductase (EC 1.1.1.1), encoded by sp_C0SPA5_C0SPA5 or sp_P71017_P71017.
- NAD + (2-Naphthyl)methanol <-> H+ + NADH + 2-Naphthaldehyde in the cytosol. (2-naphthyl)methanol:NAD+ oxidoreductase (EC 1.1.1.1), encoded by sp_C0SPA5_C0SPA5 or sp_P71017_P71017.
- H+ + NADH + Chloral hydrate -> H2O + NAD + Trichloroethanol in the cytosol. Trichloroethanol:NAD+ oxidoreductase (EC 1.1.1.1), encoded by sp_C0SPA5_C0SPA5 or sp_P71017_P71017.
- H+ + NADH + Aldophosphamide <-> NAD + Alcophosphamide in the cytosol. alcophosphamide:NAD+ oxidoreductase (EC 1.1.1.1), encoded by sp_C0SPA5_C0SPA5 or sp_P71017_P71017.
- NAD + 2-Phenyl-1,3-propanediol monocarbamate <-> H+ + NADH + 3-Carbamoyl-2-phenylpropionaldehyde in the cytosol. 2-phenyl-1,3-propanediol monocarbamate:NAD+ oxidoreductase (EC 1.1.1.1), encoded by sp_C0SPA5_C0SPA5 or sp_P71017_P71017.
- NAD + 4-Hydroxy-5-phenyltetrahydro-1,3-oxazin-2-one <-> H+ + NADH + 5-Phenyl-1,3-oxazinane-2,4-dione in the cytosol. 4-hydroxy-5-phenyltetrahydro-1,3-oxazin-2-one:NAD+ oxidoreductase (EC 1.1.1.1), encoded by sp_C0SPA5_C0SPA5 or sp_P71017_P71017.
- H2O + O2 + Didemethylcitalopram -> H2O2 + NH3 + Citalopram aldehyde in the cytosol. didemethylcitalopram:oxygen oxidoreductase(deaminating)(flavin-containing) (EC 1.4.3.21, 1.4.3.4, 1.4.3.9), encoded by sp_O34363_O34363.
- H2O + O2 + Citalopram -> H2O2 + Citalopram aldehyde + (CH3)2NH in the cytosol. Citalopram:oxygen oxidoreductase(deaminating)(flavin-containing) (EC 1.4.3.21, 1.4.3.4, 1.4.3.9), encoded by sp_O34363_O34363.
- H2O + O2 + Demethylcitalopram -> H2O2 + Methanamine + Citalopram aldehyde in the cytosol. Demethylcitalopram:oxygen oxidoreductase(deaminating)(flavin-containing) (EC 1.4.3.21, 1.4.3.4, 1.4.3.9), encoded by sp_O34363_O34363.
- NAD + trans-3-Chloro-2-propene-1-ol <-> H+ + NADH + 3-Chloroallyl aldehyde in the cytosol. trans-3-Chloro-2-propene-1-ol:NAD+ oxidoreductase (EC 1.1.1.1), encoded by sp_C0SPA5_C0SPA5 or sp_P71017_P71017.
- NAD + cis-3-Chloro-2-propene-1-ol <-> H+ + NADH + cis-3-Chloroallyl aldehyde in the cytosol. cis-3-Chloro-2-propene-1-ol:NAD+ oxidoreductase (EC 1.1.1.1), encoded by sp_C0SPA5_C0SPA5 or sp_P71017_P71017.